Organism: Homo sapiens
Category: Metabolite Pathway / Metabolic

## Description
A triglyceride (TG, triacylglycerol, TAG, or triacylglyceride) is an ester derived from glycerol and three fatty acids. Triglycerides are the main constituents of body fat in humans and other animals, as well as vegetable fat. They are also present in the blood to enable the bidirectional transference of adipose fat and blood glucose from the liver, and are a major component of human skin oils. (Wikipedia) De novo biosynthesis of triglycerides is also known as the phosphatidic acid pathway, and it is mainly associated with the liver and adipose tissue. All membrane-localized enzymes are coloured dark green in the image. First, dihydroxyacetone phosphate (or glycerone phosphate) from glycolysis is used by the cytosolic enzyme glycerol-3-phosphate dehydrogenase [NAD(+)] to synthesize sn-glycerol 3-phosphate. Second, the mitochondrial outer membrane enzyme glycerol-3-phosphate acyltransferase esterifies an acyl-group to the sn-1 position of sn-glycerol 3-phosphate to form 1-acyl-sn-glycerol 3-phosphate (lysophosphatidic acid or LPA). The next three steps are localized to the endoplasmic reticulum membrane. The enzyme 1-acyl-sn-glycerol-3-phosphate acyltransferase converts LPA into phosphatidic acid (1,2-diacyl-sn-glycerol 3-phosphate) by esterifying an acyl-group to the sn-2 position of the glycerol backbone. Next, magnesium-dependent phosphatidate phosphatase catalyzes the conversion of phosphatidic acid into diacylglycerol. Last, the enzyme diacylglycerol O-acyltransferase synthesizes triacylglycerol from diacylglycerol and a fatty acyl-CoA.

## Reactions
1. NADH + Dihydroxyacetone phosphate + Hydrogen Ion => NAD + Glycerol 3-phosphate; enzyme: Glycerol-3-phosphate dehydrogenase [NAD(+)], cytoplasmic (GPD1)
2. Nonadecanoyl-CoA + Glycerol 3-phosphate => Coenzyme A + LPA(19:0/0:0); enzyme: Glycerol-3-phosphate acyltransferase 1, mitochondrial (GPAM)
3. Isoheneicosanoyl-CoA + LPA(19:0/0:0) => Coenzyme A + PA(19:0/i-21:0); enzyme: 1-acyl-sn-glycerol-3-phosphate acyltransferase alpha (AGPAT1)
4. Water + PA(19:0/i-21:0) => DG(19:0/i-21:0/0:0) + Phosphate; enzyme: Phosphatidate phosphatase LPIN1 (LPIN1)
5. DG(19:0/i-21:0/0:0) + Palmityl-CoA => Coenzyme A + TG(19:0/i-21:0/16:0); enzyme: Diacylglycerol O-acyltransferase 1 (DGAT1)

## Linked pathways
Glycolysis via Dihydroxyacetone phosphate

## Proteins
Glycerol-3-phosphate acyltransferase 1, mitochondrial (GPAM, Q9HCL2); Glycerol-3-phosphate dehydrogenase [NAD(+)], cytoplasmic (GPD1, P21695); 1-acyl-sn-glycerol-3-phosphate acyltransferase alpha (AGPAT1, Q99943); Diacylglycerol O-acyltransferase 1 (DGAT1, O75907); Phosphatidate phosphatase LPIN1 (LPIN1, Q14693)

## Metabolites
Coenzyme A; DG(19:0/i-21:0/0:0); Dihydroxyacetone phosphate; Glycerol 3-phosphate; Hydrogen Ion; Isoheneicosanoyl-CoA; LPA(19:0/0:0); NAD; NADH; Nonadecanoyl-CoA; PA(19:0/i-21:0); Palmityl-CoA; Phosphate; TG(19:0/i-21:0/16:0); Water

## References
PMID 18238778, PMID 21873652, PMID 16214399, PMID 8944226, PMID 24549054, PMID 7772607, PMID 14702039, PMID 17974005

Pathway: De Novo Triacylglycerol Biosynthesis TG(19:0/i-21:0/16:0) (SMP0033519, PW034421)